One subsystem of AGORA2 Helicobacter pylori GAMchJs117Ai, a genome-scale metabolic model of Helicobacter pylori GAMchJs117Ai, version 2.01: 7 reactions and 8 genes.
Reactions are grouped by the subsystem they have in other AGORA2 strains.

1. glutamate racemase, EC 5.1.1.3
   D-Glutamate <-> L-glutamate  (cytoplasm)
   Genes: 1159061.3.1442.peg

2. ATP:L-glutamate 1-phosphotransferase
   ATP + L-glutamate + H+ <-> ADP + L-Glutamyl 1-phosphate  (cytoplasm)
   Genes: WP_001925010.1 or HMPREF1433_RS00505

3. Glutamine Synthetase, EC 6.3.1.2
   ATP + L-glutamate + Ammonium -> ADP + L-glutamine + H+ + phosphate  (cytoplasm)
   Genes: 1159061.3.1434_18.peg

4. Glutamate Decarboxylase, EC 4.1.1.15
   L-glutamate + H+ -> 4-Aminobutanoate + CO2  (cytoplasm)
   Genes: WP_001158584.1 or HMPREF1433_RS07130

5. glutamate dehydrogenase (NADP), EC 1.4.1.4
   L-glutamate + H2O + NADP+ <-> 2-Oxoglutarate + H+ + NADPH + Ammonium  (cytoplasm)
   Genes: 1159061.3.55_8.peg

6. 1-pyrroline-5-carboxylate dehydrogenase, EC 1.5.1.12
   1-Pyrroline-5-carboxylate + 2 H2O + NAD+ -> L-glutamate + H+ + NADH  (cytoplasm)
   Genes: HMPREF1433_RS02485

7. 1-pyrroline-5-carboxylate dehydrogenase, EC 1.5.1.12
   L-Glutamate 5-semialdehyde + H2O + NAD+ -> L-glutamate + 2 H+ + NADH  (cytoplasm)
   Genes: HMPREF1433_RS02485

Genes: WP_001925010.1, HMPREF1433_RS00505, 1159061.3.1434_18.peg, WP_001158584.1, HMPREF1433_RS07130, 1159061.3.55_8.peg, 1159061.3.1442.peg, HMPREF1433_RS02485

Subsystem: Glutamate metabolism